Path2Models BMID000000140852: Folate biosynthesis
Organism: Methanocaldococcus vulcanius (strain ATCC 700851 / DSM 12094 / M7)
10 reactions and 8 genes.
The model assigns no subsystems; reactions are grouped by the KEGG pathway of their KEGG reaction, so a group may be only a fragment of its pathway. Arrows are two-way because the pipeline did not curate directions.

1. GTP 8,9-lyase (cyclic pyranopterin monophosphate-forming), EC 4.1.99.18
   H2O + GTP ⇌ diphosphate(3-) + cyclic pyranopterin monophosphate hydrate  (intracellular)
   Genes: moaA or moaC
   KEGG R09394

2. R09395
   cyclic pyranopterin monophosphate hydrate + 2 a sulfur acceptor ⇌ Molybdopterin  (intracellular)
   Genes: METVU_RS05510
   KEGG R09395

3. 7-carboxy-7-carbaguanine:ammonia ligase (ADP-forming), EC 6.3.4.20
   H(+) + H2O + 7-cyano-7-deazaguanine + ADP + phosphate ⇌ NH4(+) + ATP + 7-carboxy-7-deazaguanine  (intracellular)
   Genes: queC
   KEGG R09978

4. chorismate:L-glutamine aminotransferase, EC 2.6.1.85
   chorismate(2-) + L-glutamine zwitterion ⇌ 4-amino-4-deoxychorismate(1-) + L-glutamate  (intracellular)
   Genes: MetaCyc_GHFP_903_MONOMER or MetaCyc_GHFP_1028_MONOMER
   KEGG R01716

5. 4-amino-4-deoxychorismate pyruvate-lyase, EC 4.1.3.38
   H(+) + pyruvate + 4-aminobenzoate ⇌ 4-amino-4-deoxychorismate(1-)  (intracellular)
   Genes: MetaCyc_GHFP_613_MONOMER
   KEGG R05553

6. R04621, EC 3.6.1.-
   phosphate + 7,8-dihydroneopterin ⇌ 7,8-dihydroneopterin 3'-phosphate(2-) + H2O  (intracellular)
   KEGG R04621

7. 2-amino-4-hydroxy-6-(D-erythro-1,2,3-trihydroxypropyl)-7,8-dihydropteridine glycolaldehyde-lyase, EC 4.1.2.25
   7,8-dihydroneopterin ⇌ glycolaldehyde + 2-amino-6-(hydroxymethyl)-7,8-dihydropteridin-4-ol  (intracellular)
   KEGG R03504

8. ATP:2-amino-4-hydroxy-6-hydroxymethyl-7,8-dihydropteridine 6'-pyrophosphotransferase, EC 2.7.6.3
   H(+) + 2-Amino-4-hydroxy-6-hydroxymethyl-7,8-dihydropteridine diphosphate + AMP ⇌ ATP + 2-amino-6-(hydroxymethyl)-7,8-dihydropteridin-4-ol  (intracellular)
   KEGG R03503

9. 2-amino-4-hydroxy-6-(erythro-1,2,3-trihydroxypropyl) dihydropteridine triphosphate lyase, EC 4.2.3.12
   H(+) + triphosphate(4-) + 6-pyruvoyl-5,6,7,8-tetrahydropterin ⇌ H(+) + 7,8-dihydroneopterin 3'-triphosphate(4-)  (intracellular)
   Genes: METVU_RS03315
   KEGG R04286

10. 7,8-dihydroneopterin 3'-triphosphate acetaldehyde-lyase (6-carboxy-5,6,7,8-tetrahydropterin and triphosphate-forming), EC 4.1.2.50
   H(+) + H2O + 7,8-dihydroneopterin 3'-triphosphate(4-) ⇌ 2 H(+) + 6-carboxy-5,6,7,8-tetrahydropterin + triphosphate(4-) + acetaldehyde  (intracellular)
   Genes: METVU_RS03315
   KEGG R09959

Genes: METVU_RS03315, moaA, moaC, METVU_RS05510, queC, MetaCyc_GHFP_903_MONOMER, MetaCyc_GHFP_1028_MONOMER, MetaCyc_GHFP_613_MONOMER